Tyrosine Biosynthesis (PW327509)

Organism: Fusobacterium nucleatum subsp. vincentii 4_1_13
Category: Metabolic
Propagated by homology from PW000806

Description:
Tyrosine is one of the amino acid used in protein synthesis. The tyrosine biosynthesis pathways is connected with the chorismate biosynthesis pathway. Chorismate biosynthesis produce the chorismate, which can further be converted to prephenate by T-protein. Combined with cofactor, NAD, prephenate has been further converted to 4-Hydroxyphenylpyruvic acid by T-protein with generated NADH and carbon dioxide. Tyrosine aminotransferase catalyzes 4-Hydroxyphenylpyruvic acid to tyrosine, and also converts glutamic acid to oxoglutaric acid. Tyrosine will be further catalyzed into various molecules such as 2-iminoacetate, p-Cresol, 5'Deoxyadenosine and L-Methionine; or it will be exported from cell via the lysine exporter.